# Penicillin and cephalosporin biosynthesis - Streptomyces sp. YIM 121038
KEGG pathway styi00311
Organism: Streptomyces sp. YIM 121038 (Prokaryotes > Bacteria > Actinomycetota > Streptomyces)
Projected from a reference pathway through KEGG orthologs, so not all of it need apply to this organism.
Class: Metabolism > Biosynthesis of other secondary metabolites

Penicillins (Penams) and cephalosporins (cephems) are beta-lactam antibiotics containing 6-aminopenicillanate (6-APA) and 7-aminocephalosporanate (7-ACA) nuclei, respectively. 6-APA and 7-ACA are key intermediates for a variety of semisynthetic penicillin and cephalosporin derivatives. Penicillins are produced only by fungi, while cephalosporins (including cephamycins) are produced by fungi and bacteria. Both antibiotics are synthesized from L-2-aminoadipate, L-cysteine and L-valine through a common pathway. It starts with the condensation of these three amino acids by the non-ribosomal peptide synthetase to form the tripeptide delta-(L-2-aminoadipyl)-L-cysteinyl-D-valine (ACV). The linear ACV tripeptide is then converted to bicyclic isopenicillin N by isopenicillin N synthase, in which the beta-lactam ring is formed. Isopenicillin N is the branch point of penicillin and cephalosporin pathways.

## Reactions
- Cephalosporin C => Deacetylcephalosporin C. Cephalosporin C + H2O <=> Deacetylcephalosporin C + Acetate (R03062, EC 3.1.1.41). Catalysed by cephalosporin-C deacetylase: axeA (C9F11_34295).
- Cephalosporin C => (7R)-7-(5-Carboxy-5-oxopentanoyl)aminocephalosporinate. Cephalosporin C + H2O + Oxygen <=> (7R)-7-(5-Carboxy-5-oxopentanoyl)aminocephalosporinate + Ammonia + Hydrogen peroxide (R07400, EC 1.4.3.3). Catalysed by D-amino-acid oxidase: C9F11_33210.
- Penicillin => 6-Aminopenicillanate. Penicillin + H2O <=> Carboxylate + 6-Aminopenicillanate (R02170, EC 3.5.1.11). Catalysed by penicillin G amidase: quiP (C9F11_17575).
- Penicillin => Penicilloic acid. Penicillin + H2O <=> Penicilloic acid (R06363, EC 3.5.2.6). Catalysed by beta-lactamase class A: penP (C9F11_03435), blaB1 (C9F11_03445), blaB2 (C9F11_34790).

## Other genes on the map
- C9F11_23950: Acyl-coenzyme A:6-aminopenicillanic acid acyl-transferase [K19200]
